Folate biosynthesis - Bacillus sp. V3
KEGG pathway bacv00790
Organism: Bacillus sp. V3 (Prokaryotes > Bacteria > Bacilli > Bacillus)
Genes are placed on KEGG's reference pathway by orthology. The organism may not use every step.
Only part of this genome's gene assignments is listed here.
Class: Metabolism > Metabolism of cofactors and vitamins

PreQ1 biosynthesis, GTP => 7-Aminomethyl-7-deazaguanine (module M00988, complete in this genome):
1) GTP => Formamidopyrimidine nucleoside triphosphate. GTP + H2O <=> Formamidopyrimidine nucleoside triphosphate (R00428, EC 3.5.4.16). Catalysed by GTP cyclohydrolase IA: folE (I7V34_08875).
2) Formamidopyrimidine nucleoside triphosphate => 2,5-Diaminopyrimidine nucleoside triphosphate. Formamidopyrimidine nucleoside triphosphate + H2O <=> 2,5-Diaminopyrimidine nucleoside triphosphate + Formate (R05046, EC 3.5.4.16). Catalysed by GTP cyclohydrolase IA: folE.
3) 2,5-Diaminopyrimidine nucleoside triphosphate <=> 2,5-Diamino-6-(5'-triphosphoryl-3',4'-trihydroxy-2'-oxopentyl)-amino-4-oxopyrimidine (R05048, EC 3.5.4.16). Catalysed by GTP cyclohydrolase IA: folE.
4) 2,5-Diamino-6-(5'-triphosphoryl-3',4'-trihydroxy-2'-oxopentyl)-amino-4-oxopyrimidine => 7,8-Dihydroneopterin 3'-triphosphate. 7,8-Dihydroneopterin 3'-triphosphate + H2O <=> 2,5-Diamino-6-(5'-triphosphoryl-3',4'-trihydroxy-2'-oxopentyl)-amino-4-oxopyrimidine (R04639, EC 3.5.4.16). Catalysed by GTP cyclohydrolase IA: folE.
5) 7,8-Dihydroneopterin 3'-triphosphate => 6-Carboxy-5,6,7,8-tetrahydropterin. Reaction R09959.
6) 6-Carboxy-5,6,7,8-tetrahydropterin => 7-Carboxy-7-carbaguanine. 6-Carboxy-5,6,7,8-tetrahydropterin <=> 7-Carboxy-7-carbaguanine + Ammonia (R10002, EC 4.3.99.3). Catalysed by 7-carboxy-7-deazaguanine synthase: queE (I7V34_02890).
7) 7-Carboxy-7-carbaguanine => 7-Cyano-7-carbaguanine. 2 ATP + Ammonia + 7-Carboxy-7-carbaguanine <=> 2 AMP + 2 Diphosphate + 7-Cyano-7-carbaguanine (R09978, EC 6.3.4.20). Catalysed by 7-cyano-7-deazaguanine synthase: queC (I7V34_02880).
8) 7-Cyano-7-carbaguanine => 7-Aminomethyl-7-carbaguanine. 7-Aminomethyl-7-carbaguanine + 2 NADP+ <=> 7-Cyano-7-carbaguanine + 2 NADPH + 2 H+ (R07605, EC 1.7.1.13). Catalysed by 7-cyano-7-deazaguanine reductase: queF (I7V34_19400).

Further reactions:
7,8-Dihydroneopterin => 6-(Hydroxymethyl)-7,8-dihydropterin. 7,8-Dihydroneopterin <=> Glycolaldehyde + 6-(Hydroxymethyl)-7,8-dihydropterin (R03504, EC 4.1.2.25). Catalysed by 7,8-dihydroneopterin aldolase/epimerase/oxygenase: folB (I7V34_17100).
6-(Hydroxymethyl)-7,8-dihydropterin => 6-Hydroxymethyl-7,8-dihydropterin diphosphate. ATP + 6-(Hydroxymethyl)-7,8-dihydropterin <=> AMP + 6-Hydroxymethyl-7,8-dihydropterin diphosphate (R03503, EC 2.7.6.3). Catalysed by 2-amino-4-hydroxy-6-hydroxymethyldihydropteridine diphosphokinase: folK (I7V34_17105).
6-(Hydroxymethyl)-7,8-dihydropterin => Dihydropteroate. 6-(Hydroxymethyl)-7,8-dihydropterin + 4-Aminobenzoate <=> Dihydropteroate + H2O (R03066, EC 2.5.1.15). Catalysed by dihydropteroate synthase: folP (I7V34_17095).
6-Hydroxymethyl-7,8-dihydropterin diphosphate => Dihydropteroate. 6-Hydroxymethyl-7,8-dihydropterin diphosphate + 4-Aminobenzoate <=> Diphosphate + Dihydropteroate (R03067, EC 2.5.1.15). Catalysed by dihydropteroate synthase: folP.
GTP => (8S)-3',8-Cyclo-7,8-dihydroguanosine 5'-triphosphate. GTP + S-Adenosyl-L-methionine + Reduced acceptor <=> (8S)-3',8-Cyclo-7,8-dihydroguanosine 5'-triphosphate + 5'-Deoxyadenosine + L-Methionine + Acceptor (R09394, EC 4.1.99.22). Catalysed by GTP 3',8-cyclase: moaA (I7V34_00380).
(8S)-3',8-Cyclo-7,8-dihydroguanosine 5'-triphosphate => Precursor Z. (8S)-3',8-Cyclo-7,8-dihydroguanosine 5'-triphosphate + H2O <=> Precursor Z + Diphosphate (R11372, EC 4.6.1.17). Catalysed by cyclic pyranopterin monophosphate synthase: moaC (I7V34_00350).
Molybdopterin => Adenylated molybdopterin. ATP + Molybdopterin <=> Diphosphate + Adenylated molybdopterin (R09726, EC 2.7.7.75). Catalysed by molybdopterin adenylyltransferase: I7V34_00335.
7,8-Dihydroneopterin => 7,8-Dihydroxanthopterin. 7,8-Dihydroneopterin + Oxygen <=> 7,8-Dihydroxanthopterin + Formate + Glycolaldehyde (R11037, EC 1.13.11.81). Catalysed by 7,8-dihydroneopterin aldolase/epimerase/oxygenase: folB.
7,8-Dihydroneopterin <=> 7,8-Dihydromonapterin (R11073, EC 5.1.99.8). Catalysed by 7,8-dihydroneopterin aldolase/epimerase/oxygenase: folB.
4-Amino-4-deoxychorismate => 4-Aminobenzoate. 4-Amino-4-deoxychorismate <=> 4-Aminobenzoate + Pyruvate (R05553, EC 4.1.3.38). Catalysed by 4-amino-4-deoxychorismate lyase: pabC (I7V34_17090).
Chorismate => 4-Amino-4-deoxychorismate. Chorismate + 2 L-Glutamine + H2O <=> 4-Amino-4-deoxychorismate + 2 L-Glutamate + Ammonia (R12939, EC 2.6.1.123). Catalysed by 4-amino-4-deoxychorismate synthase (2-amino-4-deoxychorismate-forming) component II: pabA (I7V34_17085); 4-amino-4-deoxychorismate synthase (2-amino-4-deoxychorismate-forming) component I: pabB (I7V34_17080).

Modules complete in this genome:
PreQ1 biosynthesis, GTP => 7-Aminomethyl-7-deazaguanine (M00988)
